AGORA2 Salmonella enterica subsp enterica serovar Typhimurium str D23580: Aminosugar metabolism
Organism: Salmonella enterica subsp enterica serovar Typhimurium str D23580
20 reactions and 35 genes.

reaction | equation | compartment | EC | gene rule | PMID
N-Acetylneuraminate lyase | N-acetylneuraminate -> N-acetyl-D-mannosamine + Pyruvate | cytosol | 4.1.3.3 | (WP_001029667.1 or STMMW_RS17280) or (STMMW_RS17280 or WP_001029667.1) | -
N-Acetyl-D-Mannosamine Kinase | N-acetyl-D-mannosamine + ATP -> N-acetyl-D-mannosamine 6-phosphate(2-) + ADP + H+ | cytosol | 2.7.1.60 | WP_000208976.1 or STMMW_RS17265 | -
N-acetylmannosamine 6-phosphate epimerase | N-acetyl-D-mannosamine 6-phosphate(2-) <-> N-acetyl-D-glucosamine 6-phosphate(2-) | cytosol | 5.1.3.9 | STMMW_RS17270 or STMMW_RS05840 or WP_000054441.1 or WP_000054243.1 | -
Phosphoacetylglucosamine Mutase | N-acetyl-D-glucosamine 6-phosphate(2-) <-> N-Acetyl-D-glucosamine 1-phosphate | cytosol | 5.4.2.3 | STMMW_RS23465 or WP_000816454.1 | -
UDP-N-Acetylglucosamine Diphosphorylase | N-Acetyl-D-glucosamine 1-phosphate + H+ + UTP -> Diphosphate + UDP-N-acetyl-alpha-D-glucosamine(2-) | cytosol | 2.7.7.23 | 568708.3.4107_5_4.peg | -
UDP-N-acetylglucosamine 2-epimerase | UDP-N-acetyl-alpha-D-glucosamine(2-) <-> UDP-N-acetyl-D-mannosamine | cytosol | 5.1.3.14 | STMMW_RS20190 or WP_000866685.1 | -
UDP-N-acetyl-D-mannosamine oxidoreductase | H2O + 2 NAD+ + UDP-N-acetyl-D-mannosamine -> 3 H+ + 2 NADH + UDP-N-acetyl-D-mannosaminouronate | cytosol | 1.1.1.336 | WP_000011227.1 or STMMW_RS20195 | -
UDP-N-acetyl-D-glucosamine 2-epimerase (Hydrolysis) | H2O + UDP-N-acetyl-alpha-D-glucosamine(2-) <-> N-acetyl-D-mannosamine + H+ + UDP | cytosol | 3.2.1.183, 5.1.3.14, 5.1.3.7 | STMMW_RS20190 or WP_000866685.1 | -
UDP-N-Acetylglucosamine 4-Epimerase | UDP-N-acetyl-alpha-D-glucosamine(2-) <-> UDP-N-acetyl-D-galactosamine(2-) | cytosol | 5.1.3.7 | STMMW_RS04225 or (WP_001265465.1 or STMMW_RS10935 or STMMW_RS04225) | -
UDP-N-acetylglucosamine acyltransferase | (R)-3-Hydroxytetradecanoyl-[acyl-carrier protein] + UDP-N-acetyl-alpha-D-glucosamine(2-) <-> acyl carrier protein + UDP-3-O-(3-hydroxytetradecanoyl)-N-acetylglucosamine | cytosol | 2.3.1.129 | WP_000565950.1 or STMMW_RS01155 | -
UDP-N-acetylglucosamine 1-carboxyvinyltransferase (EC 2.5.1.7) | Phosphoenolpyruvate + UDP-N-acetyl-alpha-D-glucosamine(2-) <-> phosphate + UDP-N-acetyl-3-O-(1-carboxyvinyl)-D-glucosamine | cytosol | 2.5.1.7 | STMMW_RS17115 or WP_000357288.1 | -
N-Acetylglucosamine-6-Phosphate Deacetylase | N-acetyl-D-glucosamine 6-phosphate(2-) + H2O -> Acetate + D-Glucosamine 6-phosphate | cytosol | 3.5.1.25 | WP_000271186.1 or STMMW_RS03745 | -
Glucosamine-6-Phosphate Deaminase | D-Glucosamine 6-phosphate + H2O -> D-Fructose 6-phosphate + Ammonium | cytosol | 3.5.99.6 | WP_001237059.1 or STMMW_RS03750 | -
Glutamine-Fructose-6-Phosphate Transaminase | D-Fructose 6-phosphate + L-glutamine -> D-Glucosamine 6-phosphate + L-glutamate | cytosol | 2.6.1.16 | 568708.3.4106.peg or 568708.3.4797.peg or 568708.3.647.peg | -
Hexosaminidase | N,N-diacetylchitobiose + H2O <-> 2 N-acetyl-D-glucosamine | cytosol | 3.2.1.52 | WP_000529340.1 | -
N-Acetylglucosamine Kinase | N-acetyl-D-glucosamine + ATP -> N-acetyl-D-glucosamine 6-phosphate(2-) + ADP + H+ | cytosol | 2.7.1.59 | - | -
CDPglucose 4,6-hydro-lyase | CDPglucose -> CDP-4-dehydro-6-deoxy-D-glucose + H2O | cytosol | 4.2.1.45 | STMMW_RS10945 or (STMMW_RS04295 or WP_001115221.1) | -
UDPglucosamine 4-epimerase | UDP-glucosamine <-> UDP-galactosamine | cytosol | - | STMMW_RS04225 or WP_001265465.1 or STMMW_RS10935 | -
Hexokinase (D-Glucosamine:ATP) | ATP + D-Glucosamine -> ADP + D-Glucosamine 6-phosphate + H+ | cytosol | 2.7.1.1, 2.7.1.8 | - | -
UDPgalactopyranose mutase | UDP-D-galactose(2-) -> UDP-D-galacto-1,4-furanose | cytosol | 5.4.99.9 | STMMW_RS03930 or WP_001524621.1 | -

Genes: STMMW_RS23465, WP_000816454.1, WP_001029667.1, STMMW_RS17280, WP_000271186.1, STMMW_RS03745, WP_000529340.1, STMMW_RS17270, STMMW_RS05840, WP_000054441.1, WP_000054243.1, WP_000208976.1, STMMW_RS17265, STMMW_RS10945, STMMW_RS04295, WP_001115221.1, STMMW_RS04225, WP_001265465.1, STMMW_RS10935, WP_001237059.1, STMMW_RS03750, 568708.3.4106.peg, 568708.3.4797.peg, 568708.3.647.peg, WP_000011227.1, STMMW_RS20195, STMMW_RS20190, WP_000866685.1, WP_000565950.1, STMMW_RS01155, STMMW_RS17115, WP_000357288.1, 568708.3.4107_5_4.peg, STMMW_RS03930, WP_001524621.1